Generic genome-scale metabolic model of Homo sapiens (QuantitativeBiology/ai-hackathon-humangem): Beta oxidation of even-chain fatty acids (mitochondrial)
Organism: Homo sapiens
57 reactions and 15 genes.

1. medium-chain acyl-CoA dehydrogenase (docosanoyl-CoA) (MAR03107), EC 1.3.8.7, 1.3.8.8, 1.3.8.9, 1.3.99.-
   docosanoyl-CoA + FAD => (2E)-docosenoyl-CoA + FADH2  (mitochondria)
   Genes: ACADVL or ACADL or ACAD9 or ACAD11
   Evidence: PMID 21237683

2. hydroxyacyl-CoA dehydrogenase trifunctional multienzyme complex ((2E)-docosenoyl-CoA) (MAR03108), EC 4.2.1.17
   (2E)-docosenoyl-CoA + H2O => 3-hydroxydocosanoyl-CoA  (mitochondria)
   Genes: HADHA

3. 3-hydroxyacyl-CoA dehydrogenase (3-hydroxydocosanoyl-CoA) (MAR03109), EC 1.1.1.35, 1.1.1.211
   3-hydroxydocosanoyl-CoA + NAD+ => 3-oxodocosanoyl-CoA + H+ + NADH  (mitochondria)
   Genes: HSD17B10 and HADHA and HADH

4. acetyl-CoA C-acyltransferase (3-oxodocosanoyl-CoA) (MAR03110), EC 2.3.1.16, 1.1.1.211
   3-oxodocosanoyl-CoA + CoA => acetyl-CoA + eicosanoyl-CoA  (mitochondria)
   Genes: HADHA and HADHB and ACAA2

5. medium-chain acyl-CoA dehydrogenase (eicosanoyl-CoA) (MAR03111), EC 1.3.8.7, 1.3.8.8, 1.3.8.9, 1.3.99.-
   eicosanoyl-CoA + FAD => (2E)-eicosenoyl-CoA + FADH2  (mitochondria)
   Genes: ACADVL or ACADL or ACAD9 or ACAD11
   Evidence: PMID 21237683

6. hydroxyacyl-CoA dehydrogenase trifunctional multienzyme complex ((2E)-eicosenoyl-CoA) (MAR03112), EC 4.2.1.17
   (2E)-eicosenoyl-CoA + H2O => 3-hydroxyeicosanoyl-CoA  (mitochondria)
   Genes: HADHA

7. 3-hydroxyacyl-CoA dehydrogenase (3-hydroxyeicosanoyl-CoA) (MAR03113), EC 1.1.1.35, 1.1.1.211
   3-hydroxyeicosanoyl-CoA + NAD+ => 3-oxoeicosanoyl-CoA + H+ + NADH  (mitochondria)
   Genes: HSD17B10 and HADHA and HADH

8. acetyl-CoA C-acyltransferase (3-oxoeicosanoyl-CoA) (MAR03114), EC 2.3.1.16, 1.1.1.211
   3-oxoeicosanoyl-CoA + CoA => acetyl-CoA + stearoyl-CoA  (mitochondria)
   Genes: HADHA and HADHB and ACAA2

9. medium-chain acyl-CoA dehydrogenase (stearoyl-CoA) (MAR03115), EC 1.3.8.7, 1.3.8.8, 1.3.8.9, 1.3.99.-
   FAD + stearoyl-CoA => (2E)-octadecenoyl-CoA + FADH2  (mitochondria)
   Genes: ACADVL or ACADL or ACADM or ACAD9
   Evidence: PMID 20490924

10. hydroxyacyl-CoA dehydrogenase trifunctional multienzyme complex ((2E)-octadecenoyl-CoA) (MAR03116), EC 4.2.1.17
   (2E)-octadecenoyl-CoA + H2O => 3-hydroxyoctadecanoyl-CoA  (mitochondria)
   Genes: HADHA
   Evidence: PMID 20490924

11. 3-hydroxyacyl-CoA dehydrogenase (3-hydroxyoctadecanoyl-CoA) (MAR03117), EC 1.1.1.35, 1.1.1.211
   3-hydroxyoctadecanoyl-CoA + NAD+ => 3-oxooctadecanoyl-CoA + H+ + NADH  (mitochondria)
   Genes: HSD17B10 and HADHA and HADH
   Evidence: PMID 20490924

12. acetyl-CoA C-acyltransferase (3-oxooctadecanoyl-CoA) (MAR03118), EC 2.3.1.16, 1.1.1.211
   3-oxooctadecanoyl-CoA + CoA => acetyl-CoA + palmitoyl-CoA  (mitochondria)
   Genes: HADHA and HADHB and ACAA2
   Evidence: PMID 20490924

13. palmitoyl-CoA:electron-transfer flavoprotein 2,3-oxidoreductase (MAR03121), EC 1.3.8.7, 1.3.8.8, 1.3.8.9, 1.3.99.-
   FAD + palmitoyl-CoA => (2E)-hexadecenoyl-CoA + FADH2  (mitochondria)
   Genes: ACADVL or ACADL or ACADM or ACAD9
   Evidence: PMID 13295225, 1540149, 17603022, 1774065, 3597357, 6240978, 7876265

14. (S)-3-Hydroxyhexadecanoyl-CoA hydro-lyase (MAR03122), EC 4.2.1.17
   (2E)-hexadecenoyl-CoA + H2O => (S)-3-hydroxyhexadecanoyl-CoA  (mitochondria)
   Genes: HADHA
   Evidence: PMID 8012501, 8188243, 1550553

15. (S)-3-Hydroxyhexadecanoyl-CoA:NAD+ oxidoreductase (MAR03123), EC 1.1.1.35, 1.1.1.211
   (S)-3-hydroxyhexadecanoyl-CoA + NAD+ => 3-oxopalmitoyl-CoA + H+ + NADH  (mitochondria)
   Genes: HSD17B10 and HADHA and HADH
   Evidence: PMID 10231530, 10329704, 1550553, 1651711, 7150615, 8188243, 8687463, 9553139

16. myristoyl-CoA:acetylCoA C-myristoyltransferase (MAR03125), EC 2.3.1.16, 1.1.1.211
   3-oxopalmitoyl-CoA + CoA => acetyl-CoA + myristoyl-CoA  (mitochondria)
   Genes: HADHA and HADHB and ACAA2
   Evidence: PMID 10706581, 1121274, 1679347, 3194209, 6378901, 8241273

17. tetradecanoyl-CoA:electron-transfer flavoprotein 2,3-oxidoreductase (MAR03128), EC 1.3.8.7, 1.3.8.8, 1.3.8.9, 1.3.99.-, 1.3.3.6
   FAD + myristoyl-CoA => (2E)-tetradecenoyl-CoA + FADH2  (mitochondria)
   Genes: ACADVL or ACOX3 or ACADL or ACADM or ACOX1 or ACAD9
   Evidence: PMID 13295225, 1540149, 17603022, 1774065, 3597357, 6240978, 7876265

18. (S)-3-Hydroxytetradecanoyl-CoA hydro-lyase (MAR03129), EC 4.2.1.17
   (2E)-tetradecenoyl-CoA + H2O => (S)-3-hydroxytetradecanoyl-CoA  (mitochondria)
   Genes: HADHA
   Evidence: PMID 8012501, 8188243, 1550553

19. (S)-3-Hydroxytetradecanoyl-CoA:NAD+ oxidoreductase (MAR03130), EC 1.1.1.35, 1.1.1.211
   (S)-3-hydroxytetradecanoyl-CoA + NAD+ => 3-oxotetradecanoyl-CoA + H+ + NADH  (mitochondria)
   Genes: HSD17B10 and HADHA and HADH
   Evidence: PMID 10231530, 10329704, 1550553, 1651711, 7150615, 8188243, 8687463, 9553139, 1550553

20. Lauroyl-CoA:acetyl-CoA C-acyltransferase (MAR03132), EC 2.3.1.16, 1.1.1.211
   3-oxotetradecanoyl-CoA + CoA => acetyl-CoA + lauroyl-CoA  (mitochondria)
   Genes: HADHA and HADHB and ACAA2
   Evidence: PMID 1121274, 1679347, 3194209, 6378901, 8241273, 1550553

21. lauroyl-CoA:electron-transfer flavoprotein 2,3-oxidoreductase (MAR03135), EC 1.3.8.7, 1.3.8.8, 1.3.8.9, 1.3.99.-, 1.3.3.6
   FAD + lauroyl-CoA => (2E)-dodecenoyl-CoA + FADH2  (mitochondria)
   Genes: ACADVL or ACADL or ACADM or ACAD9
   Evidence: PMID 13295225, 1540149, 17603022, 1774065, 3597357, 6240978, 7876265

22. (S)-3-Hydroxydodecanoyl-CoA hydro-lyase (MAR03136), EC 1.3.3.6, 4.2.1.17
   (2E)-dodecenoyl-CoA + H2O => (S)-3-hydroxydodecanoyl-CoA  (mitochondria)
   Genes: HADHA or ECHS1
   Evidence: PMID 17603022, 1774065, 3597357, 6240978, 7876265, 8012501, 8188243, 13295248

23. (S)-3-hydroxydodecanoyl-CoA:NAD+ oxidoreductase (MAR03137), EC 1.1.1.35, 1.1.1.211
   (S)-3-hydroxydodecanoyl-CoA + NAD+ => 3-oxododecanoyl-CoA + H+ + NADH  (mitochondria)
   Genes: HSD17B10 and HADHA and HADH
   Evidence: PMID 10231530, 10329704, 1550553, 1651711, 7150615, 8188243, 8687463, 9553139, 8687463

24. Decanoyl-CoA:acetyl-CoA C-acyltransferase (MAR03139), EC 2.3.1.16, 1.1.1.211
   3-oxododecanoyl-CoA + CoA => acetyl-CoA + decanoyl-CoA  (mitochondria)
   Genes: HADHA and HADHB and ACAA2
   Evidence: PMID 1121274, 1679347, 3194209, 6378901, 8241273, 1550553

25. decanoyl-CoA:electron-transfer flavoprotein 2,3-oxidoreductase (MAR03142), EC 1.3.8.7, 1.3.99.-, 1.3.3.6
   decanoyl-CoA + FAD => (2E)-decenoyl-CoA + FADH2  (mitochondria)
   Genes: ACOX3 or ACOX1 or ACADM or ACAD9
   Evidence: PMID 13295225, 3597357, 17603022, 1774065, 6240978, 7876265

26. (S)-Hydroxydecanoyl-CoA hydro-lyase (MAR03143), EC 4.2.1.17
   (2E)-decenoyl-CoA + H2O => (S)-hydroxydecanoyl-CoA  (mitochondria)
   Genes: HADHA or ECHS1
   Evidence: PMID 8012501, 8188243, 13295248

27. (S)-hydroxydecanoyl-CoA:NAD+ oxidoreductase (MAR03144), EC 1.1.1.35, 1.1.1.211
   (S)-hydroxydecanoyl-CoA + NAD+ => 3-oxodecanoyl-CoA + H+ + NADH  (mitochondria)
   Genes: HSD17B10 and HADHA and HADH
   Evidence: PMID 10231530, 10329704, 1550553, 1651711, 7150615, 8188243, 8687463, 9553139, 8687463

28. Octanoyl-CoA:acetyl-CoA C-acyltransferase (MAR03146), EC 2.3.1.16, 1.1.1.211
   3-oxodecanoyl-CoA + CoA => acetyl-CoA + octanoyl-CoA  (mitochondria)
   Genes: HADHA and HADHB and ACAA2
   Evidence: PMID 1121274, 1679347, 3194209, 6378901, 8241273, 1550553

29. octanoyl-CoA:electron-transfer flavoprotein 2-oxidoreductase (MAR03149), EC 1.3.8.7, 1.3.99.-, 1.3.3.6
   FAD + octanoyl-CoA => (2E)-octenoyl-CoA + FADH2  (mitochondria)
   Genes: ACOX3 or ACOX1 or ACADM or ACAD9
   Evidence: PMID 17603022, 1774065, 13295225, 3597357, 6240978, 7876265

30. (S)-Hydroxyoctanoyl-CoA hydro-lyase (MAR03150), EC 4.2.1.17
   (2E)-octenoyl-CoA + H2O => (S)-hydroxyoctanoyl-CoA  (mitochondria)
   Genes: HADHA or ECHS1
   Evidence: PMID 8012501, 8188243, 13295248

31. (S)-hydroxyoctanoyl-CoA:NAD+ oxidoreductase (MAR03151), EC 1.1.1.35, 1.1.1.211
   (S)-hydroxyoctanoyl-CoA + NAD+ => 3-oxooctanoyl-CoA + H+ + NADH  (mitochondria)
   Genes: HSD17B10 and HADHA and HADH
   Evidence: PMID 10231530, 10329704, 1550553, 1651711, 7150615, 8188243, 8687463, 9553139, 8687463

32. Hexanoyl-CoA:acetyl-CoA C-acyltransferase (MAR03153), EC 2.3.1.16, 1.1.1.211
   3-oxooctanoyl-CoA + CoA => acetyl-CoA + hexanoyl-CoA  (mitochondria)
   Genes: HADHA and HADHB and ACAA2
   Evidence: PMID 1121274, 1679347, 3194209, 6378901, 8241273, 1550553

33. hexanoyl-CoA:electron-transfer flavoprotein 2,3-oxidoreductase (MAR03156), EC 1.3.8.5, 1.3.3.6
   FAD + hexanoyl-CoA => (2E)-hexenoyl-CoA + FADH2  (mitochondria)
   Genes: ACOX3 or ACOX1 or ACADSB
   Evidence: PMID 13295225, 3597357, 17603022, 1774065, 6240978, 7876265

34. (S)-Hydroxyhexanoyl-CoA hydro-lyase (MAR03157), EC 4.2.1.17
   (2E)-hexenoyl-CoA + H2O => (S)-hydroxyhexanoyl-CoA  (mitochondria)
   Genes: HADHA or ECHS1
   Evidence: PMID 8012501, 8188243, 13295248

35. (S)-hydroxyhexanoyl-CoA:NAD+ oxidoreductase (MAR03158), EC 1.1.1.35, 1.1.1.211
   (S)-hydroxyhexanoyl-CoA + NAD+ => 3-oxohexanoyl-CoA + H+ + NADH  (mitochondria)
   Genes: HSD17B10 and HADHA and HADH
   Evidence: PMID 10231530, 10329704, 1550553, 1651711, 7150615, 8188243, 8687463, 9553139, 8687463

36. butanoyl-CoA:acetyl-CoA C-butanoyltransferase (MAR03160), EC 2.3.1.16, 1.1.1.211
   3-oxohexanoyl-CoA + CoA => acetyl-CoA + butyryl-CoA  (mitochondria)
   Genes: HADHA and HADHB and ACAA2
   Evidence: PMID 10806397, 1121274, 1679347, 1735445, 1979337, 2048733, 3194209, 6378901, 8241273, 1550553

37. enoyl-CoA hydratase ((9E)-tetradecenoyl-CoA) (MAR03398), EC 4.2.1.17, 1.1.1.35, 1.1.1.211, 1.3.8.7, 1.3.8.8, 1.3.8.9, 2.3.1.16
   (9E)-tetradecenoyl-CoA + 6 CoA + 5 FAD + 6 H2O + 6 NAD+ => 7 acetyl-CoA + 5 FADH2 + 6 H+ + 6 NADH  (mitochondria)
   Genes: ACAA1 or HSD17B10 or ACADVL or HADHA or ACADL or ACADM or ECHS1 or HADHB or HADH or ACAA2 or ACAD9

38. enoyl-CoA hydratase ((13Z)-octadecenoyl-CoA) (MAR03406), EC 4.2.1.17, 1.1.1.35, 1.1.1.211, 1.3.8.7, 1.3.8.8, 1.3.8.9, 2.3.1.16
   (13Z)-octadecenoyl-CoA + 8 CoA + 7 FAD + 8 H2O + 8 NAD+ => 9 acetyl-CoA + 7 FADH2 + 8 H+ + 8 NADH  (mitochondria)
   Genes: ACAA1 or HSD17B10 or ACADVL or HADHA or ACADL or ACADM or ECHS1 or HADHB or HADH or ACAA2 or ACAD9

39. enoyl-CoA hydratase ((9E)-octadecenoyl-CoA) (MAR03407), EC 4.2.1.17, 1.1.1.35, 1.1.1.211, 1.3.8.7, 1.3.8.8, 1.3.8.9, 2.3.1.16
   (9E)-octadecenoyl-CoA + 8 CoA + 7 FAD + 8 H2O + 8 NAD+ => 9 acetyl-CoA + 7 FADH2 + 8 H+ + 8 NADH  (mitochondria)
   Genes: ACAA1 or HSD17B10 or ACADVL or HADHA or ACADL or ACADM or ECHS1 or HADHB or HADH or ACAA2 or ACAD9

40. enoyl-CoA hydratase ((7Z)-octadecenoyl-CoA) (MAR03408), EC 4.2.1.17, 1.1.1.35, 1.1.1.211, 1.3.8.7, 1.3.8.8, 1.3.8.9, 2.3.1.16
   (7Z)-octadecenoyl-CoA + 8 CoA + 7 FAD + 8 H2O + 8 NAD+ => 9 acetyl-CoA + 7 FADH2 + 8 H+ + 8 NADH  (mitochondria)
   Genes: ACAA1 or HSD17B10 or ACADVL or HADHA or ACADL or ACADM or ECHS1 or HADHB or HADH or ACAA2 or ACAD9

41. enoyl-CoA hydratase ((6Z,9Z)-octadecadienoyl-CoA) (MAR03409), EC 4.2.1.17, 1.1.1.35, 1.1.1.211, 1.3.8.7, 1.3.8.8, 1.3.8.9, 2.3.1.16
   (6Z,9Z)-octadecadienoyl-CoA + 8 CoA + 6 FAD + 8 H2O + 8 NAD+ => 9 acetyl-CoA + 6 FADH2 + 8 H+ + 8 NADH  (mitochondria)
   Genes: ACAA1 or HSD17B10 or ACADVL or HADHA or ACADL or ACADM or ECHS1 or HADHB or HADH or ACAA2 or ACAD9

42. enoyl-CoA hydratase (9-eicosenoyl-CoA) (MAR03411), EC 4.2.1.17, 1.1.1.35, 1.1.1.211, 1.3.8.7, 1.3.8.8, 1.3.8.9, 2.3.1.16
   9-eicosenoyl-CoA + 9 CoA + 8 FAD + 9 H2O + 9 NAD+ => 10 acetyl-CoA + 8 FADH2 + 9 H+ + 9 NADH  (mitochondria)
   Genes: ACAA1 or HSD17B10 or ACADVL or HADHA or ACADL or ACADM or ECHS1 or HADHB or HADH or ACAA2 or ACAD9

43. enoyl-CoA hydratase ((8Z,11Z)-eicosadienoyl-CoA) (MAR03413), EC 4.2.1.17, 1.1.1.35, 1.1.1.211, 1.3.8.7, 1.3.8.8, 1.3.8.9, 2.3.1.16
   (8Z,11Z)-eicosadienoyl-CoA + 9 CoA + 7 FAD + 9 H2O + 9 NAD+ => 10 acetyl-CoA + 7 FADH2 + 9 H+ + 9 NADH  (mitochondria)
   Genes: ACAA1 or HSD17B10 or ACADVL or HADHA or ACADL or ACADM or ECHS1 or HADHB or HADH or ACAA2 or ACAD9

44. enoyl-CoA hydratase ((5Z,8Z,11Z)-eicosatrienoyl-CoA) (MAR03414), EC 4.2.1.17, 1.1.1.35, 1.1.1.211, 1.3.8.7, 1.3.8.8, 1.3.8.9, 2.3.1.16
   (5Z,8Z,11Z)-eicosatrienoyl-CoA + 9 CoA + 6 FAD + 9 H2O + 9 NAD+ => 10 acetyl-CoA + 6 FADH2 + 9 H+ + 9 NADH  (mitochondria)
   Genes: ACAA1 or HSD17B10 or ACADVL or HADHA or ACADL or ACADM or ECHS1 or HADHB or HADH or ACAA2 or ACAD9

45. enoyl-CoA hydratase ((11Z)-docosenoyl-CoA) (MAR03416), EC 4.2.1.17, 1.1.1.35, 1.1.1.211, 1.3.8.7, 1.3.8.8, 1.3.8.9, 2.3.1.16
   (11Z)-docosenoyl-CoA + 10 CoA + 9 FAD + 10 H2O + 10 NAD+ => 11 acetyl-CoA + 9 FADH2 + 10 H+ + 10 NADH  (mitochondria)
   Genes: ACAA1 or HSD17B10 or ACADVL or HADHA or ACADL or ACADM or ECHS1 or HADHB or HADH or ACAA2 or ACAD9

46. enoyl-CoA hydratase ((7Z,10Z,13Z,16Z)-docosatetraenoyl-CoA) (MAR03421), EC 4.2.1.17, 1.1.1.35, 1.1.1.211, 1.3.8.7, 1.3.8.8, 1.3.8.9, 2.3.1.16
   (7Z,10Z,13Z,16Z)-docosatetraenoyl-CoA + 10 CoA + 6 FAD + 10 H2O + 10 NAD+ => 11 acetyl-CoA + 6 FADH2 + 10 H+ + 10 NADH  (mitochondria)
   Genes: ACAA1 or HSD17B10 or ACADVL or HADHA or ACADL or ACADM or ECHS1 or HADHB or HADH or ACAA2 or ACAD9

47. enoyl-CoA hydratase ((11Z,14Z)-eicosadienoyl-CoA) (MAR03423), EC 4.2.1.17, 1.1.1.35, 1.1.1.211, 1.3.8.7, 1.3.8.8, 1.3.8.9, 2.3.1.16
   (11Z,14Z)-eicosadienoyl-CoA + 9 CoA + 7 FAD + 9 H2O + 9 NAD+ => 10 acetyl-CoA + 7 FADH2 + 9 H+ + 9 NADH  (mitochondria)
   Genes: ACAA1 or HSD17B10 or ACADVL or HADHA or ACADL or ACADM or ECHS1 or HADHB or HADH or ACAA2 or ACAD9

48. enoyl-CoA hydratase ((13Z,16Z)-docosadienoyl-CoA) (MAR03424), EC 4.2.1.17, 1.1.1.35, 1.1.1.211, 1.3.8.7, 1.3.8.8, 1.3.8.9, 2.3.1.16
   (13Z,16Z)-docosadienoyl-CoA + 10 CoA + 8 FAD + 10 H2O + 10 NAD+ => 11 acetyl-CoA + 8 FADH2 + 10 H+ + 10 NADH  (mitochondria)
   Genes: ACAA1 or HSD17B10 or ACADVL or HADHA or ACADL or ACADM or ECHS1 or HADHB or HADH or ACAA2 or ACAD9

49. enoyl-CoA hydratase (10,13,16-docosatrienoyl-CoA) (MAR03425), EC 4.2.1.17, 1.1.1.35, 1.1.1.211, 1.3.8.7, 1.3.8.8, 1.3.8.9, 2.3.1.16
   10,13,16-docosatrienoyl-CoA + 10 CoA + 7 FAD + 10 H2O + 10 NAD+ => 11 acetyl-CoA + 7 FADH2 + 10 H+ + 10 NADH  (mitochondria)
   Genes: ACAA1 or HSD17B10 or ACADVL or HADHA or ACADL or ACADM or ECHS1 or HADHB or HADH or ACAA2 or ACAD9

50. enoyl-CoA hydratase ((8Z,11Z,14Z,17Z)-eicosatetraenoyl-CoA) (MAR03427), EC 4.2.1.17, 1.1.1.35, 1.1.1.211, 1.3.8.7, 1.3.8.8, 1.3.8.9, 2.3.1.16
   (8Z,11Z,14Z,17Z)-eicosatetraenoyl-CoA + 9 CoA + 5 FAD + 9 H2O + 9 NAD+ => 10 acetyl-CoA + 5 FADH2 + 9 H+ + 9 NADH  (mitochondria)
   Genes: ACAA1 or HSD17B10 or ACADVL or HADHA or ACADL or ACADM or ECHS1 or HADHB or HADH or ACAA2 or ACAD9

51. enoyl-CoA hydratase ((5Z,8Z,11Z,14Z,17Z)-eicosapentaenoyl-CoA) (MAR03428), EC 4.2.1.17, 1.1.1.35, 1.1.1.211, 1.3.8.7, 1.3.8.8, 1.3.8.9, 2.3.1.16
   (5Z,8Z,11Z,14Z,17Z)-eicosapentaenoyl-CoA + 9 CoA + 4 FAD + 9 H2O + 9 NAD+ => 10 acetyl-CoA + 4 FADH2 + 9 H+ + 9 NADH  (mitochondria)
   Genes: ACAA1 or HSD17B10 or ACADVL or HADHA or ACADL or ACADM or ECHS1 or HADHB or HADH or ACAA2 or ACAD9

52. enoyl-CoA hydratase ((7Z,10Z,13Z,16Z,19Z)-docosapentaenoyl-CoA) (MAR03429), EC 4.2.1.17, 1.1.1.35, 1.1.1.211, 1.3.8.7, 1.3.8.8, 1.3.8.9, 2.3.1.16
   (7Z,10Z,13Z,16Z,19Z)-docosapentaenoyl-CoA + 10 CoA + 5 FAD + 10 H2O + 10 NAD+ => 11 acetyl-CoA + 5 FADH2 + 10 H+ + 10 NADH  (mitochondria)
   Genes: ACAA1 or HSD17B10 or ACADVL or HADHA or ACADL or ACADM or ECHS1 or HADHB or HADH or ACAA2 or ACAD9

53. enoyl-CoA hydratase ((4Z,7Z,10Z,13Z,16Z,19Z)-docosahexaenoyl-CoA) (MAR03430), EC 4.2.1.17, 1.1.1.35, 1.1.1.211, 1.3.8.7, 1.3.8.8, 1.3.8.9, 2.3.1.16
   (4Z,7Z,10Z,13Z,16Z,19Z)-docosahexaenoyl-CoA + 10 CoA + 4 FAD + 10 H2O + 10 NAD+ => 11 acetyl-CoA + 4 FADH2 + 10 H+ + 10 NADH  (mitochondria)
   Genes: ACAA1 or HSD17B10 or ACADVL or HADHA or ACADL or ACADM or ECHS1 or HADHB or HADH or ACAA2 or ACAD9

54. enoyl-CoA hydratase ((11Z,14Z,17Z)-eicosatrienoyl-CoA) (MAR03431), EC 4.2.1.17, 1.1.1.35, 1.1.1.211, 1.3.8.7, 1.3.8.8, 1.3.8.9, 2.3.1.16
   (11Z,14Z,17Z)-eicosatrienoyl-CoA + 9 CoA + 6 FAD + 9 H2O + 9 NAD+ => 10 acetyl-CoA + 6 FADH2 + 9 H+ + 9 NADH  (mitochondria)
   Genes: ACAA1 or HSD17B10 or ACADVL or HADHA or ACADL or ACADM or ECHS1 or HADHB or HADH or ACAA2 or ACAD9

55. enoyl-CoA hydratase (13,16,19-docosatrienoyl-CoA) (MAR03432), EC 4.2.1.17, 1.1.1.35, 1.1.1.211, 1.3.8.7, 1.3.8.8, 1.3.8.9, 2.3.1.16
   13,16,19-docosatrienoyl-CoA + 10 CoA + 7 FAD + 10 H2O + 10 NAD+ => 11 acetyl-CoA + 7 FADH2 + 10 H+ + 10 NADH  (mitochondria)
   Genes: ACAA1 or HSD17B10 or ACADVL or HADHA or ACADL or ACADM or ECHS1 or HADHB or HADH or ACAA2 or ACAD9

56. enoyl-CoA hydratase (10,13,16,19-docosatetraenoyl-CoA) (MAR03433), EC 4.2.1.17, 1.1.1.35, 1.1.1.211, 1.3.8.7, 1.3.8.8, 1.3.8.9, 2.3.1.16
   10,13,16,19-docosatetraenoyl-CoA + 10 CoA + 6 FAD + 10 H2O + 10 NAD+ => 11 acetyl-CoA + 6 FADH2 + 10 H+ + 10 NADH  (mitochondria)
   Genes: ACAA1 or HSD17B10 or ACADVL or HADHA or ACADL or ACADM or ECHS1 or HADHB or HADH or ACAA2 or ACAD9

57. enoyl-CoA hydratase ((6Z,9Z,12Z,15Z)-octadecatetraenoyl-CoA) (MAR09719), EC 4.2.1.17, 1.1.1.35, 1.1.1.211, 1.3.8.7, 1.3.8.8, 1.3.8.9, 2.3.1.16
   (6Z,9Z,12Z,15Z)-octadecatetraenoyl-CoA + 8 CoA + 4 FAD + 8 H2O + 8 NAD+ => 9 acetyl-CoA + 4 FADH2 + 8 H+ + 8 NADH  (mitochondria)
   Genes: ACAA1 or HSD17B10 or ACADVL or HADHA or ACADL or ACADM or ECHS1 or HADHB or HADH or ACAA2 or ACAD9